Murein Biosynthesis in an organism or community that the file does not name
Subsystem of 1357_or_mb1_mdr_rdr_dp_mb2_lib_bz_fix (JorgeAEP/JorgeEspejel_MasterThesis), a genome-scale metabolic model of an organism or community that the file does not name. It holds 15 reactions and 12 genes.
The model file names no subsystems; reactions are grouped by the subsystem or pathway that their identifiers have in BiGG, VMH, KEGG or MetaCyc, so a group may be only a fragment of its pathway.

1. Murein polymerizing transglycosylase
   2 Undecaprenyl-diphospho-N-acetylmuramoyl-(N-acetylglucosamine)-L-ala-D-glu-meso-2,6-diaminopimeloyl-D-ala-D-ala [cytosol] => 2 H+ [cytosol] + Two linked disacharide pentapeptide murein units (uncrosslinked, middle of chain) [periplasm] + 2 Undecaprenyl diphosphate [cytosol]
   Genes: DGOLGJ_02578 or (DGOLGJ_02578 and DGOLGJ_02767) or (DGOLGJ_02422 and DGOLGJ_02578 and DGOLGJ_03226) or (DGOLGJ_02422 and DGOLGJ_02578 and DGOLGJ_03956) or (DGOLGJ_02422 and DGOLGJ_02578 and DGOLGJ_04126) or (DGOLGJ_02422 and DGOLGJ_02578 and DGOLGJ_04321)
   MetaNetX MNXR143249

2. Murein crosslinking transpeptidase 1A:(A2pm->D-ala) (periplasm)
   Two linked disacharide pentapeptide murein units (uncrosslinked, middle of chain) => D-Alanine + Two disacharide linked murein units, pentapeptide crosslinked tetrapeptide (A2pm->D-ala) (middle of chain)  (periplasm)
   Genes: DGOLGJ_02427 or DGOLGJ_02768 or DGOLGJ_03956 or DGOLGJ_04321
   MetaNetX MNXR101426

3. Murein D,D-carboxypeptidase (murein5px4p) (periplasm), EC 3.4.16.4
   H2O + Two disacharide linked murein units, pentapeptide crosslinked tetrapeptide (A2pm->D-ala) (middle of chain) => D-Alanine + Two disacharide linked murein units, tetrapeptide corsslinked tetrapeptide (A2pm->D-ala) (middle of chain)  (periplasm)
   Genes: DGOLGJ_00194 or DGOLGJ_02764
   MetaNetX MNXR143206

4. Murein L,D-carboxypeptidase (murein5px4p) (periplasm), EC 3.4.17.13
   H2O + Two disacharide linked murein units, pentapeptide crosslinked tetrapeptide (A2pm->D-ala) (middle of chain) => D-Alanyl-D-alanine + Two disacharide linked murein units, tripeptide crosslinked tetrapeptide (A2pm->D-ala) (middle of chain)  (periplasm)
   Genes: DGOLGJ_00453
   MetaNetX MNXR143237

5. Murein crosslinking transpeptidase 1B:(A2pm->A2pm) (periplasm)
   Two linked disacharide pentapeptide murein units (uncrosslinked, middle of chain) => D-Alanyl-D-alanine + Two disacharide linked murein units, pentapeptide corsslinked tripeptide (A2pm->A2pm) (middle of chain)  (periplasm)
   Genes: DGOLGJ_00453 or DGOLGJ_03956 or DGOLGJ_04321
   MetaNetX MNXR143204

6. Murein L,D-carboxypeptidase (murein5px3p) (periplasm), EC 3.4.17.13
   H2O + Two disacharide linked murein units, pentapeptide corsslinked tripeptide (A2pm->A2pm) (middle of chain) => D-Alanyl-D-alanine + Two disacharide linked murein units, tripeptide crosslinked tripeptide (A2pm->A2pm) (middle of chain)  (periplasm)
   Genes: DGOLGJ_00453
   MetaNetX MNXR143241

7. Murein D,D-carboxypeptidase (murein5p5p) (periplasm), EC 3.4.16.4
   H2O + Two linked disacharide pentapeptide murein units (uncrosslinked, middle of chain) => D-Alanine + Two linked disacharide pentapeptide and tetrapeptide murein units (uncrosslinked, middle of chain)  (periplasm)
   Genes: DGOLGJ_00194 or DGOLGJ_02764
   MetaNetX MNXR101431

8. Murein D,D-carboxypeptidase (murein5p4p) (periplasm), EC 3.4.16.4
   H2O + Two linked disacharide pentapeptide and tetrapeptide murein units (uncrosslinked, middle of chain) => D-Alanine + Two linked disacharide tetrapeptide murein units (uncrosslinked, middle of chain)  (periplasm)
   Genes: DGOLGJ_00194 or DGOLGJ_02764
   MetaNetX MNXR143208

9. Murein L,D-carboxypeptidase (murein4p4p) (periplasm), EC 3.4.17.13
   H2O + Two linked disacharide tetrapeptide murein units (uncrosslinked, middle of chain) => D-Alanine + Two linked disacharide tetrapeptide and tripeptide murein units (uncrosslinked, middle of chain)  (periplasm)
   Genes: DGOLGJ_00453
   MetaNetX MNXR143238

10. Murein L,D-carboxypeptidase (murein4p3p) (periplasm), EC 3.4.17.13
   H2O + Two linked disacharide tetrapeptide and tripeptide murein units (uncrosslinked, middle of chain) => D-Alanine + Two linked disacharide tripeptide murein units (uncrosslinked, middle of chain)  (periplasm)
   Genes: DGOLGJ_00453
   MetaNetX MNXR143240

11. Murein L,D-carboxypeptidase (murein5p5p) (periplasm), EC 3.4.17.13
   H2O + Two linked disacharide pentapeptide murein units (uncrosslinked, middle of chain) => D-Alanyl-D-alanine + Two linked disacharide pentapeptide and tripeptide murein units (uncrosslinked, middle of chain)  (periplasm)
   Genes: DGOLGJ_00453
   MetaNetX MNXR143239

12. Murein D,D-carboxypeptidase (murein5p3p) (periplasm), EC 3.4.16.4
   H2O + Two linked disacharide pentapeptide and tripeptide murein units (uncrosslinked, middle of chain) => D-Alanine + Two linked disacharide tetrapeptide and tripeptide murein units (uncrosslinked, middle of chain)  (periplasm)
   Genes: DGOLGJ_00194 or DGOLGJ_02764
   MetaNetX MNXR143209

13. Murein polymerizing transglycosylase 2 (three linked units)
   Two linked disacharide pentapeptide murein units (uncrosslinked, middle of chain) [periplasm] + Undecaprenyl-diphospho-N-acetylmuramoyl-(N-acetylglucosamine)-L-ala-D-glu-meso-2,6-diaminopimeloyl-D-ala-D-ala [cytosol] => H+ [cytosol] + Three linked disacharide pentapeptide murein units (uncrosslinked, middle of chain) [periplasm] + Undecaprenyl diphosphate [cytosol]
   Genes: DGOLGJ_02578 or (DGOLGJ_02578 and DGOLGJ_02767) or (DGOLGJ_02422 and DGOLGJ_02578 and DGOLGJ_03226) or (DGOLGJ_02422 and DGOLGJ_02578 and DGOLGJ_03956) or (DGOLGJ_02422 and DGOLGJ_02578 and DGOLGJ_04126) or (DGOLGJ_02422 and DGOLGJ_02578 and DGOLGJ_04321)
   MetaNetX MNXR143250

14. Murein crosslinking transpeptidase 1A:(A2pm->D-ala) (periplasm)
   Three linked disacharide pentapeptide murein units (uncrosslinked, middle of chain) => 2 D-Alanine + Three disacharide linked murein units (pentapeptide crosslinked tetrapeptide (A2pm->D-ala) tetrapeptide corsslinked tetrapeptide (A2pm->D-ala)) (middle of chain)  (periplasm)
   Genes: DGOLGJ_02427 or DGOLGJ_03956 or DGOLGJ_04321
   MetaNetX MNXR143205

15. Murein D,D-carboxypeptidase (murein5px4px4p) (periplasm), EC 3.4.16.4
   H2O + Three disacharide linked murein units (pentapeptide crosslinked tetrapeptide (A2pm->D-ala) tetrapeptide corsslinked tetrapeptide (A2pm->D-ala)) (middle of chain) => D-Alanine + Three disacharide linked murein units (tetrapeptide crosslinked tetrapeptide (A2pm->D-ala) & tetrapeptide corsslinked tetrapeptide (A2pm->D-ala)) (middle of chain)  (periplasm)
   Genes: DGOLGJ_00194 or DGOLGJ_02764
   MetaNetX MNXR143207